Protein export - Streptococcus equi subsp. zooepidemicus MGCS10565
KEGG pathway sez03060
Organism: Streptococcus equi subsp. zooepidemicus MGCS10565 (Prokaryotes > Bacteria > Bacilli > Streptococcus)
Projected from a reference pathway through KEGG orthologs, so not all of it need apply to this organism.
Class: Genetic Information Processing > Folding, sorting and degradation

## Genes
  secY (Sez_0076): preprotein translocase subunit SecY [K03076]
  secE (Sez_0159): preprotein translocase subunit SecE [K03073]
  Sez_1419: preprotein translocase [K03075]
  Sez_1769: preprotein translocase subunit YajC-like [K03210]
  oxaA1 (Sez_0237): membrane protein OxaA 1 precursor [K03217]
  oxaA2 (Sez_1654): membrane protein OxaA 2 precursor [K03217]
  secA (Sez_0367): preprotein translocase SecA subunit [K03070; EC 7.4.2.8]
  ffh (Sez_1014): signal recognition particle protein Ffh [K03106; EC 3.6.5.4]
  ftsY (Sez_1378): signal recognition particle receptor protein FtsY (alpha subunit) [K03110]
  lepB (Sez_0330): signal peptidase I [K03100; EC 3.4.21.89]
  lepB (Sez_0883): signal peptidase I LepB [K03100; EC 3.4.21.89]
  lspA (Sez_1130): lipoprotein signal peptidase [K03101; EC 3.4.23.36]
